Cardiolipin Biosynthesis CL(13:0/18:2(9Z,11Z)/19:0/23:0) (SMP0195614)

Organism: Homo sapiens
Category: Metabolite Pathway / Metabolic

Summary
Cardiolipin (CL) is an important component of the inner mitochondrial membrane where it constitutes about 20% of the total lipid composition. It is essential for the optimal function of numerous enzymes that are involved in mitochondrial energy metabolism (Wikipedia). Cardiolipin biosynthesis occurs mainly in the mitochondria, but there also exists an alternative synthesis route for CDP-diacylglycerol that takes place in the endoplasmic reticulum. This second route may supplement this pathway. All membrane-localized enzymes are coloured dark green in the image. First, dihydroxyacetone phosphate (or glycerone phosphate) from glycolysis is used by the cytosolic enzyme glycerol-3-phosphate dehydrogenase [NAD(+)] to synthesize sn-glycerol 3-phosphate. Second, the mitochondrial outer membrane enzyme glycerol-3-phosphate acyltransferase esterifies an acyl-group to the sn-1 position of sn-glycerol 3-phosphate to form 1-acyl-sn-glycerol 3-phosphate (lysophosphatidic acid or LPA). Third, the enzyme 1-acyl-sn-glycerol-3-phosphate acyltransferase converts LPA into phosphatidic acid (PA or 1,2-diacyl-sn-glycerol 3-phosphate) by esterifying an acyl-group to the sn-2 position of the glycerol backbone. PA is then transferred to the inner mitochondrial membrane to continue cardiolipin synthesis. Fourth, magnesium-dependent phosphatidate cytidylyltransferase catalyzes the conversion of PA into CDP-diacylglycerol. Fifth, CDP-diacylglycerol--glycerol-3-phosphate 3-phosphatidyltransferase synthesizes phosphatidylglycerophosphate (PGP). Sixth, phosphatidylglycerophosphatase and protein-tyrosine phosphatase dephosphorylates PGP to form phosphatidylglycerol (PG). Last, cardiolipin synthase catalyzes the synthesis of cardiolipin by transferring a phosphatidyl group from a second CDP-diacylglycerol to PG. It requires a divalent metal cation cofactor.

References
PMID 16678169, PMID 21173190, PMID 22409430, PMID 16460752, PMID 24549054, PMID 7772607, PMID 14702039, PMID 17974005